Organism: Bos taurus
Category: Metabolic
Propagated by homology from PW038617

Summary
A triglyceride (TG, triacylglycerol, TAG, or triacylglyceride) is an ester derived from glycerol and three fatty acids. Triglycerides are the main constituents of body fat in humans and other animals, as well as vegetable fat. They are also present in the blood to enable the bidirectional transference of adipose fat and blood glucose from the liver, and are a major component of human skin oils (Wikipedia). De novo biosynthesis of triglycerides is also known as the phosphatidic acid pathway, and it is mainly associated with the liver and adipose tissue. All membrane-localized enzymes are coloured dark green in the image. First, dihydroxyacetone phosphate (or glycerone phosphate) from glycolysis is used by the cytosolic enzyme glycerol-3-phosphate dehydrogenase [NAD(+)] to synthesize sn-glycerol 3-phosphate. Second, the mitochondrial outer membrane enzyme glycerol-3-phosphate acyltransferase esterifies an acyl-group to the sn-1 position of sn-glycerol 3-phosphate to form 1-acyl-sn-glycerol 3-phosphate (lysophosphatidic acid or LPA). The next three steps are localized to the endoplasmic reticulum membrane. The enzyme 1-acyl-sn-glycerol-3-phosphate acyltransferase converts LPA into phosphatidic acid (1,2-diacyl-sn-glycerol 3-phosphate) by esterifying an acyl-group to the sn-2 position of the glycerol backbone. Next, magnesium-dependent phosphatidate phosphatase catalyzes the conversion of phosphatidic acid into diacylglycerol. Last, the enzyme diacylglycerol O-acyltransferase synthesizes triacylglycerol from diacylglycerol and a fatty acyl-CoA.

Proteins
Glycerol-3-phosphate dehydrogenase [NAD(+)], cytoplasmic (GPD1, Q5EA88); Dihydroxyacetone phosphate acyltransferase (GNPAT, A4IF87); Lipin 1 (LPIN1, E1BPE8); Diacylglycerol O-acyltransferase 1 (DGAT1, Q8MK44); 1-acyl-sn-glycerol-3-phosphate acyltransferase alpha (AGPAT1, Q95JH2)

Metabolites
Coenzyme A; DG(8:0/i-18:0/0:0); Dihydroxyacetone phosphate; Glycerol 3-phosphate; Hydrogen Ion; Isooctadecanoyl-CoA; LPA(8:0/0:0); NAD; NADH; Octanoyl-CoA; PA(8:0/i-18:0); Phosphate; TG(8:0/i-18:0/i-18:0); Water

Steps
1. NADH + Dihydroxyacetone phosphate + Hydrogen Ion => NAD + Glycerol 3-phosphate; catalyst: Glycerol-3-phosphate dehydrogenase [NAD(+)], cytoplasmic (GPD1)
2. Octanoyl-CoA + Glycerol 3-phosphate => Coenzyme A + LPA(8:0/0:0); catalyst: Dihydroxyacetone phosphate acyltransferase (GNPAT)
3. Transport: LPA(8:0/0:0) [Mitochondrial Outer Membrane] => LPA(8:0/0:0) [Endoplasmic Reticulum Membrane]
4. LPA(8:0/0:0) + Isooctadecanoyl-CoA => Coenzyme A + PA(8:0/i-18:0); catalyst: 1-acyl-sn-glycerol-3-phosphate acyltransferase alpha (AGPAT1)
5. Water + PA(8:0/i-18:0) => DG(8:0/i-18:0/0:0) + Phosphate; catalyst: Lipin 1 (LPIN1)
6. DG(8:0/i-18:0/0:0) + Isooctadecanoyl-CoA => Coenzyme A + TG(8:0/i-18:0/i-18:0); catalyst: Diacylglycerol O-acyltransferase 1 (DGAT1)

Linked pathways
Glycolysis via Dihydroxyacetone phosphate

References
PMID 8944226

Pathway: De Novo Triacylglycerol Biosynthesis TG(8:0/i-18:0/i-18:0) (SMP0110346, PW111389)